One subsystem of Coxiella_burnetii_RSA_493_SEED_model (yw595/SEED), a genome-scale metabolic model of Coxiella burnetii RSA 493: 6 reactions and 6 genes.

1. ATP:(R)-5-diphosphomevalonate carboxy-lyase (dehydrating), EC 4.1.1.33
   ATP + 5-diphosphomevalonate => ADP + Phosphate + CO2 + Isopentenyldiphosphate  (cytosol)
   Genes: peg.581

2. Isopentenyl-diphosphate delta3-delta2-isomerase, EC 5.3.3.2
   Isopentenyldiphosphate <=> DMAPP  (cytosol)
   Genes: peg.581

3. di-trans,poly-cis-Decaprenyl-diphosphate:isopentenyl-diphosphate, EC 2.5.1.31
   7 Isopentenyldiphosphate + trans,trans,cis-Geranylgeranyl diphosphate => 7 PPi + Bactoprenyl diphosphate  (cytosol)
   Genes: peg.1315

4. Farnesyl diphosphate:Isopentenyl diphosphate farnesyl transferase, EC 2.5.1.-
   Isopentenyldiphosphate + Farnesyldiphosphate => PPi + trans,trans,cis-Geranylgeranyl diphosphate  (cytosol)
   Genes: peg.1315

5. (R)-Mevalonate:NADP+ oxidoreductase (CoA acylating), EC 1.1.1.34
   2 NADPH + 2 H+ + HMG-CoA => 2 NADP + CoA + Mevalonic acid  (cytosol)
   Genes: (peg.29) or (peg.584)

6. ATP:(R)-mevalonate 5-phosphotransferase, EC 2.7.1.36
   ATP + Mevalonic acid <=> ADP + 5-phosphomevalonate  (cytosol)
   Genes: peg.582 and peg.583

Subsystem: Mevalonate Branch of Isoprenoid Biosynthesis